One subsystem of Path2Models BMID000000141482, a genome-scale metabolic model of Chlamydia trachomatis (strain L2c): 1 reaction and 1 gene.
The model assigns no subsystems; reactions are grouped by the KEGG pathway of their KEGG reaction, so a group may be only a fragment of its pathway. Arrows are two-way because the pipeline did not curate directions.

1. delta2-isopentenyl-diphosphate:tRNA isopentenyltransferase, EC 2.5.1.75, 2.5.1.8
   Dimethylallyl diphosphate + polynucleotide <-> diphosphate(3-) + tRNA containing 6-isopentenyladenosine  (intracellular)
   Genes: CTL2C_346

Subsystem: Zeatin biosynthesis